A KEGG organism pathway
Organism: Ectopseudomonas khazarica (Prokaryotes > Bacteria > other Gammaproteobacteria > Ectopseudomonas)
Genes are placed on KEGG's reference pathway by orthology. The organism may not use every step.
Only part of this genome's gene assignments is listed here.

Reaction sequence 1
1) Acetyl-CoA + Oxaloacetate <=> Citrate. Citrate + CoA <=> Acetyl-CoA + H2O + Oxaloacetate (R00351, EC 2.3.3.1, 2.3.3.5). Catalysed by citrate synthase: gltA (JLK41_11315); 2-methylcitrate synthase: prpC (JLK41_13820).
2) Citrate => Isocitrate. Citrate <=> cis-Aconitate + H2O (R01325, EC 4.2.1.3). Catalysed by aconitate hydratase: acnA (JLK41_15635); aconitate hydratase 2 / 2-methylisocitrate dehydratase: acnB (JLK41_10835). Then: Isocitrate <=> cis-Aconitate + H2O (R01900, EC 4.2.1.3). Catalysed by aconitate hydratase: acnA; aconitate hydratase 2 / 2-methylisocitrate dehydratase: acnB. Alternatively: Citrate <=> Isocitrate (R01324, EC 4.2.1.3). Catalysed by aconitate hydratase: acnA; aconitate hydratase 2 / 2-methylisocitrate dehydratase: acnB.
3) Isocitrate => 2-Oxoglutarate. Isocitrate + NADP+ <=> Oxalosuccinate + NADPH + H+ (R01899, EC 1.1.1.42). Catalysed by isocitrate dehydrogenase: JLK41_11995, icd (JLK41_12000). Then: Oxalosuccinate <=> 2-Oxoglutarate + CO2 (R00268, EC 1.1.1.42). Catalysed by isocitrate dehydrogenase: JLK41_11995, icd. Alternatively: Isocitrate + NADP+ <=> 2-Oxoglutarate + CO2 + NADPH + H+ (R00267, EC 1.1.1.42). Catalysed by isocitrate dehydrogenase: JLK41_11995, icd.
4) 2-Oxoglutarate + Enzyme N6-(lipoyl)lysine => [Dihydrolipoyllysine-residue succinyltransferase] S-succinyldihydrolipoyllysine. 2-Oxoglutarate + Thiamin diphosphate <=> 3-Carboxy-1-hydroxypropyl-ThPP + CO2 (R00621, EC 1.2.4.2). Catalysed by 2-oxoglutarate dehydrogenase E1 component: JLK41_11340. Then: 3-Carboxy-1-hydroxypropyl-ThPP + Enzyme N6-(lipoyl)lysine <=> [Dihydrolipoyllysine-residue succinyltransferase] S-succinyldihydrolipoyllysine + Thiamin diphosphate (R03316, EC 1.2.4.2). Catalysed by 2-oxoglutarate dehydrogenase E1 component: JLK41_11340. Alternatively: 2-Oxoglutarate + Enzyme N6-(lipoyl)lysine <=> [Dihydrolipoyllysine-residue succinyltransferase] S-succinyldihydrolipoyllysine + CO2 (R01700, EC 1.2.4.2). Catalysed by 2-oxoglutarate dehydrogenase E1 component: JLK41_11340.
5) [Dihydrolipoyllysine-residue succinyltransferase] S-succinyldihydrolipoyllysine => Succinyl-CoA + Enzyme N6-(dihydrolipoyl)lysine. Succinyl-CoA + Enzyme N6-(dihydrolipoyl)lysine <=> CoA + [Dihydrolipoyllysine-residue succinyltransferase] S-succinyldihydrolipoyllysine (R02570, EC 2.3.1.61). Catalysed by 2-oxoglutarate dehydrogenase E2 component (dihydrolipoamide succinyltransferase): odhB (JLK41_11345).
6) Enzyme N6-(dihydrolipoyl)lysine => Enzyme N6-(lipoyl)lysine. Enzyme N6-(dihydrolipoyl)lysine + NAD+ <=> Enzyme N6-(lipoyl)lysine + NADH + H+ (R07618, EC 1.8.1.4). Catalysed by dihydrolipoyl dehydrogenase: lpdA (JLK41_05515), lpdA (JLK41_11350).
7) Succinyl-CoA <=> Succinate. ATP + Succinate + CoA <=> ADP + Orthophosphate + Succinyl-CoA (R00405, EC 6.2.1.5). Catalysed by succinyl-CoA synthetase alpha subunit: sucD (JLK41_11360); succinyl-CoA synthetase beta subunit: sucC (JLK41_11355). Alternatively: Succinyl-CoA + Acetate <=> Acetyl-CoA + Succinate (R10343, EC 2.8.3.18). Catalysed by succinyl-CoA:acetate CoA-transferase: JLK41_24190.
8) Succinate <=> Fumarate. Quinone + Succinate <=> Hydroquinone + Fumarate (R02164, EC 1.3.5.1). Catalysed by succinate dehydrogenase flavoprotein subunit: JLK41_11330; succinate dehydrogenase iron-sulfur subunit: JLK41_11335; succinate dehydrogenase cytochrome b subunit: sdhC (JLK41_11320); succinate dehydrogenase membrane anchor subunit: sdhD (JLK41_11325).
9) Fumarate <=> (S)-Malate. (S)-Malate <=> Fumarate + H2O (R01082, EC 4.2.1.2). Catalysed by fumarate hydratase, class I: JLK41_14585; fumarate hydratase, class II: JLK41_04530, JLK41_08810.
10) (S)-Malate => Oxaloacetate. (S)-Malate + Quinone <=> Oxaloacetate + Hydroquinone (R00361, EC 1.1.5.4). Catalysed by malate dehydrogenase (quinone): mqo (JLK41_20345).

Reaction sequence 2
1) Glycerone phosphate <=> D-Glyceraldehyde 3-phosphate. D-Glyceraldehyde 3-phosphate <=> Glycerone phosphate (R01015, EC 5.3.1.1). Catalysed by triosephosphate isomerase (TIM): JLK41_20030.
2) D-Glyceraldehyde 3-phosphate <=> 3-Phospho-D-glyceroyl phosphate. D-Glyceraldehyde 3-phosphate + Orthophosphate + NAD+ <=> 3-Phospho-D-glyceroyl phosphate + NADH + H+ (R01061, EC 1.2.1.12). Catalysed by glyceraldehyde 3-phosphate dehydrogenase (phosphorylating): gap (JLK41_06810), gap (JLK41_07515), JLK41_08225.
3) 3-Phospho-D-glyceroyl phosphate <=> 3-Phospho-D-glycerate. ATP + 3-Phospho-D-glycerate <=> ADP + 3-Phospho-D-glyceroyl phosphate (R01512, EC 2.7.2.3). Catalysed by phosphoglycerate kinase: JLK41_02095.
4) 3-Phospho-D-glycerate <=> 2-Phospho-D-glycerate. 2-Phospho-D-glycerate <=> 3-Phospho-D-glycerate (R01518, EC 5.4.2.12). Catalysed by 2,3-bisphosphoglycerate-independent phosphoglycerate mutase: JLK41_13030, JLK41_23305.
5) 2-Phospho-D-glycerate <=> Phosphoenolpyruvate. 2-Phospho-D-glycerate <=> Phosphoenolpyruvate + H2O (R00658, EC 4.2.1.11). Catalysed by enolase 1/2/3: eno (JLK41_13020), eno (JLK41_17210).
6) Phosphoenolpyruvate => Pyruvate. ATP + Pyruvate <=> ADP + Phosphoenolpyruvate (R00200, EC 2.7.1.40). Catalysed by pyruvate kinase: pyk (JLK41_13010), pyk (JLK41_14560), pyk (JLK41_15925).

Reaction sequence 3
1) Oxaloacetate + Propanoyl-CoA <=> 2-Methylcitrate. 2-Methylcitrate + CoA <=> Propanoyl-CoA + Oxaloacetate + H2O (R00931, EC 2.3.3.5). Catalysed by 2-methylcitrate synthase: prpC.
2) 2-Methylcitrate => 2-Methyl-trans-aconitate. 2-Methylcitrate <=> 2-Methyl-trans-aconitate + H2O (R11263, EC 4.2.1.117). Catalysed by 2-methylcitrate dehydratase (2-methyl-trans-aconitate forming): acnD (JLK41_13815).
3) 2-Methyl-trans-aconitate <=> (Z)-But-2-ene-1,2,3-tricarboxylate (R11264, EC 5.3.3.-). Catalysed by 2-methylaconitate isomerase: prpF (JLK41_13810).
4) (Z)-But-2-ene-1,2,3-tricarboxylate <=> (2S,3R)-3-Hydroxybutane-1,2,3-tricarboxylate. (2S,3R)-3-Hydroxybutane-1,2,3-tricarboxylate <=> (Z)-But-2-ene-1,2,3-tricarboxylate + H2O (R04425, EC 4.2.1.99). Catalysed by aconitate hydratase 2 / 2-methylisocitrate dehydratase: acnB; aconitate hydratase A / 2-methylisocitrate dehydratase: acnA.
5) (2S,3R)-3-Hydroxybutane-1,2,3-tricarboxylate <=> Succinate. (2S,3R)-3-Hydroxybutane-1,2,3-tricarboxylate <=> Pyruvate + Succinate (R00409, EC 4.1.3.30). Catalysed by isocitrate/methylisocitrate lyase: JLK41_11945; methylisocitrate lyase: prpB (JLK41_13825).
6) Succinate <=> Fumarate. Reaction R02164 (JLK41_11330, JLK41_11335, sdhC, sdhD), as in step 8 of reaction sequence 1.
7) Fumarate <=> (S)-Malate. Reaction R01082 (JLK41_14585, JLK41_04530, JLK41_08810), as in step 9 of reaction sequence 1.
8) (S)-Malate => Oxaloacetate. Reaction R00361 (mqo), as in step 10 of reaction sequence 1.

Reaction sequence 4
1) D-Fructose 6-phosphate + D-Glyceraldehyde 3-phosphate <=> D-Erythrose 4-phosphate + D-Xylulose 5-phosphate (R01067, EC 2.2.1.1). Catalysed by transketolase: tkt (JLK41_02085), JLK41_05905, JLK41_05910.
2) D-Erythrose 4-phosphate + D-Fructose 6-phosphate <=> Sedoheptulose 7-phosphate + D-Glyceraldehyde 3-phosphate. Sedoheptulose 7-phosphate + D-Glyceraldehyde 3-phosphate <=> D-Erythrose 4-phosphate + D-Fructose 6-phosphate (R08575, EC 2.2.1.2). Catalysed by transaldolase: tal (JLK41_15540), tal (JLK41_24560).
3) Sedoheptulose 7-phosphate + D-Glyceraldehyde 3-phosphate <=> D-Ribose 5-phosphate + D-Xylulose 5-phosphate (R01641, EC 2.2.1.1). Catalysed by transketolase: tkt, JLK41_05905, JLK41_05910.
4) D-Xylulose 5-phosphate <=> D-Ribulose 5-phosphate. D-Ribulose 5-phosphate <=> D-Xylulose 5-phosphate (R01529, EC 5.1.3.1). Catalysed by ribulose-phosphate 3-epimerase: rpe (JLK41_21885).
5) D-Ribulose 5-phosphate <=> D-Ribose 5-phosphate. D-Ribose 5-phosphate <=> D-Ribulose 5-phosphate (R01056, EC 5.3.1.6). Catalysed by ribose 5-phosphate isomerase A: rpiA (JLK41_23185).

Reaction sequence 5
1) beta-D-Glucose 6-phosphate => D-Glucono-1,5-lactone 6-phosphate. beta-D-Glucose 6-phosphate + NADP+ <=> D-Glucono-1,5-lactone 6-phosphate + NADPH + H+ (R02736, EC 1.1.1.363, 1.1.1.49). Catalysed by glucose-6-phosphate 1-dehydrogenase: zwf (JLK41_13045), zwf (JLK41_17760), JLK41_24700.
2) D-Glucono-1,5-lactone 6-phosphate => 6-Phospho-D-gluconate. D-Glucono-1,5-lactone 6-phosphate + H2O <=> 6-Phospho-D-gluconate (R02035, EC 3.1.1.31). Catalysed by 6-phosphogluconolactonase: pgl (JLK41_13050), pgl (JLK41_13160), pgl (JLK41_17755).
3) 6-Phospho-D-gluconate => 2-Dehydro-3-deoxy-6-phospho-D-gluconate. 6-Phospho-D-gluconate <=> 2-Dehydro-3-deoxy-6-phospho-D-gluconate + H2O (R02036, EC 4.2.1.12). Catalysed by phosphogluconate dehydratase: JLK41_06815.
4) 2-Dehydro-3-deoxy-6-phospho-D-gluconate <=> D-Glyceraldehyde 3-phosphate + Pyruvate (R05605, EC 4.1.2.14). Catalysed by 2-dehydro-3-deoxyphosphogluconate aldolase / (4S)-4-hydroxy-2-oxoglutarate aldolase: JLK41_13055, JLK41_13165, JLK41_17750.

Reaction sequence 6
1) Glycine + Lipoylprotein <=> [Protein]-S8-aminomethyldihydrolipoyllysine + CO2 (R03425, EC 1.4.4.2). Catalysed by glycine cleavage system P protein (glycine dehydrogenase): gcvP (JLK41_06985).
2) [Protein]-S8-aminomethyldihydrolipoyllysine + Tetrahydrofolate <=> Dihydrolipoylprotein + 5,10-Methylenetetrahydrofolate + Ammonia (R04125, EC 2.1.2.10). Catalysed by glycine cleavage system T protein (aminomethyltransferase): gcvT (JLK41_01605), gcvT (JLK41_06975), JLK41_14795, JLK41_14830.
3) Dihydrolipoylprotein => Lipoylprotein. Dihydrolipoylprotein + NAD+ <=> Lipoylprotein + NADH + H+ (R03815, EC 1.8.1.4). Catalysed by dihydrolipoyl dehydrogenase: lpdA.
4) From the substrate of step 2: Glycine + Tetrahydrofolate => Ammonia + 5,10-Methylenetetrahydrofolate. Glycine + Tetrahydrofolate + NAD+ <=> 5,10-Methylenetetrahydrofolate + Ammonia + CO2 + NADH + H+ (R01221, EC 1.4.1.27). Catalysed by glycine cleavage system P protein (glycine dehydrogenase): gcvP; dihydrolipoyl dehydrogenase: lpdA; glycine cleavage system T protein (aminomethyltransferase): gcvT, JLK41_14795, JLK41_14830; glycine cleavage system H protein: gcvH (JLK41_01610), JLK41_03870, gcvH (JLK41_06990).

Reaction sequence 7
1) 3-Phospho-D-glycerate => 3-Phosphonooxypyruvate. 3-Phospho-D-glycerate + NAD+ <=> 3-Phosphonooxypyruvate + NADH + H+ (R01513, EC 1.1.1.95). Catalysed by D-3-phosphoglycerate dehydrogenase / 2-oxoglutarate reductase: serA (JLK41_23235).
2) 3-Phosphonooxypyruvate => O-Phospho-L-serine. O-Phospho-L-serine + 2-Oxoglutarate <=> 3-Phosphonooxypyruvate + L-Glutamate (R04173, EC 2.6.1.52). Catalysed by phosphoserine aminotransferase: serC (JLK41_10030).
3) O-Phospho-L-serine => L-Serine. O-Phospho-L-serine + H2O <=> L-Serine + Orthophosphate (R00582, EC 3.1.3.3). Catalysed by phosphoserine phosphatase: serB (JLK41_03155); phosphoserine / homoserine phosphotransferase: thrH (JLK41_13890).

Reaction sequence 8
1) L-Serine => O-Acetyl-L-serine. L-Serine + Acetyl-CoA <=> O-Acetyl-L-serine + CoA (R00586, EC 2.3.1.30). Catalysed by serine O-acetyltransferase: cysE (JLK41_19270).
2) O-Acetyl-L-serine + Hydrogen sulfide => L-Cysteine. O-Acetyl-L-serine + Hydrogen sulfide <=> L-Cysteine + Acetate (R00897, EC 2.5.1.47). Catalysed by cysteine synthase: cysK (JLK41_09695).

Reaction sequence 9
1) Acetyl-CoA <=> Acetyl phosphate. Acetyl-CoA + Orthophosphate <=> CoA + Acetyl phosphate (R00230, EC 2.3.1.8). Catalysed by phosphate acetyltransferase: pta (JLK41_20185).
2) Acetyl phosphate <=> Acetate. ATP + Acetate <=> ADP + Acetyl phosphate (R00315, EC 2.7.2.1). Catalysed by acetate kinase: JLK41_20180.

Reaction sequence 10 (genes listed for only part of it)
1) CO2 + D-Ribulose 1,5-bisphosphate => 3-Phospho-D-glycerate. Reaction R00024.
2) 3-Phospho-D-glycerate <=> 3-Phospho-D-glyceroyl phosphate. Reaction R01512 (JLK41_02095), as in step 3 of reaction sequence 2.
3) 3-Phospho-D-glyceroyl phosphate <=> D-Glyceraldehyde 3-phosphate. Reaction R01061 (gap, JLK41_08225), as in step 2 of reaction sequence 2.
4) D-Glyceraldehyde 3-phosphate <=> Glycerone phosphate. Reaction R01015 (JLK41_20030), as in step 1 of reaction sequence 2.
5) D-Glyceraldehyde 3-phosphate + Glycerone phosphate <=> D-Fructose 1,6-bisphosphate. D-Fructose 1,6-bisphosphate <=> Glycerone phosphate + D-Glyceraldehyde 3-phosphate (R01068, EC 4.1.2.13). Catalysed by fructose-bisphosphate aldolase, class II: fba (JLK41_02110).
6) D-Fructose 1,6-bisphosphate => D-Fructose 6-phosphate. D-Fructose 1,6-bisphosphate + H2O <=> D-Fructose 6-phosphate + Orthophosphate (R00762, EC 3.1.3.11). Catalysed by fructose-1,6-bisphosphatase I: JLK41_02415.
7) D-Fructose 6-phosphate + D-Glyceraldehyde 3-phosphate <=> D-Erythrose 4-phosphate + D-Xylulose 5-phosphate. Reaction R01067 (tkt, JLK41_05905, JLK41_05910), as in step 1 of reaction sequence 4.
8) D-Erythrose 4-phosphate + Glycerone phosphate => Sedoheptulose 1,7-bisphosphate. Sedoheptulose 1,7-bisphosphate <=> Glycerone phosphate + D-Erythrose 4-phosphate (R01829, EC 4.1.2.13). Catalysed by fructose-bisphosphate aldolase, class II: fba.
9) From the product of step 7: D-Erythrose 4-phosphate + D-Fructose 6-phosphate <=> Sedoheptulose 7-phosphate + D-Glyceraldehyde 3-phosphate. Reaction R08575 (tal), as in step 2 of reaction sequence 4.
10) From the product of step 8: Sedoheptulose 1,7-bisphosphate => Sedoheptulose 7-phosphate. Reaction R01845.
11) Sedoheptulose 7-phosphate + D-Glyceraldehyde 3-phosphate <=> D-Ribose 5-phosphate + D-Xylulose 5-phosphate. Reaction R01641 (tkt, JLK41_05905, JLK41_05910), as in step 3 of reaction sequence 4.
12) D-Ribose 5-phosphate <=> D-Ribulose 5-phosphate. Reaction R01056 (rpiA), as in step 5 of reaction sequence 4.
13) From the product of step 11: D-Xylulose 5-phosphate <=> D-Ribulose 5-phosphate. Reaction R01529 (rpe), as in step 4 of reaction sequence 4.
14) D-Ribulose 5-phosphate => D-Ribulose 1,5-bisphosphate. Reaction R01523.

Reaction sequence 11 (genes listed for only part of it)
1) beta-D-Glucose 6-phosphate => D-Glucono-1,5-lactone 6-phosphate. Reaction R02736 (zwf, JLK41_24700), as in step 1 of reaction sequence 5. Alternatively: beta-D-Glucose 6-phosphate + NAD+ <=> D-Glucono-1,5-lactone 6-phosphate + NADH + H+ (R10907, EC 1.1.1.363). Catalysed by glucose-6-phosphate 1-dehydrogenase: zwf, JLK41_24700.
2) D-Glucono-1,5-lactone 6-phosphate => 6-Phospho-D-gluconate. Reaction R02035 (pgl), as in step 2 of reaction sequence 5.
3) 6-Phospho-D-gluconate => D-Ribulose 5-phosphate. Reaction R01528 or R10221.
4) D-Ribulose 5-phosphate <=> D-Xylulose 5-phosphate. Reaction R01529 (rpe), as in step 4 of reaction sequence 4.
5) From the product of step 3: D-Ribulose 5-phosphate <=> D-Ribose 5-phosphate. Reaction R01056 (rpiA), as in step 5 of reaction sequence 4.
6) D-Ribose 5-phosphate + D-Xylulose 5-phosphate <=> Sedoheptulose 7-phosphate + D-Glyceraldehyde 3-phosphate. Reaction R01641 (tkt, JLK41_05905, JLK41_05910), as in step 3 of reaction sequence 4.
7) Sedoheptulose 7-phosphate + D-Glyceraldehyde 3-phosphate <=> D-Erythrose 4-phosphate + D-Fructose 6-phosphate. Reaction R08575 (tal), as in step 2 of reaction sequence 4.
8) D-Erythrose 4-phosphate + D-Xylulose 5-phosphate <=> D-Fructose 6-phosphate + D-Glyceraldehyde 3-phosphate. Reaction R01067 (tkt, JLK41_05905, JLK41_05910), as in step 1 of reaction sequence 4.
9) D-Fructose 6-phosphate <=> alpha-D-Glucose 6-phosphate. alpha-D-Glucose 6-phosphate <=> D-Fructose 6-phosphate (R13199, EC 5.3.1.9). Catalysed by glucose-6-phosphate isomerase: pgi (JLK41_19935), pgi (JLK41_24575).
10) alpha-D-Glucose 6-phosphate <=> beta-D-Glucose 6-phosphate (R02739, EC 5.3.1.9). Catalysed by glucose-6-phosphate isomerase: pgi.

Reaction sequence 12 (genes listed for only part of it)
1) Glycine => L-Serine. 5,10-Methylenetetrahydrofolate + Glycine + H2O <=> Tetrahydrofolate + L-Serine (R00945, EC 2.1.2.1). Catalysed by glycine hydroxymethyltransferase: JLK41_04030, JLK41_06980, JLK41_22575.
2) L-Serine => Hydroxypyruvate. Reaction R00588.
3) Hydroxypyruvate => D-Glycerate. D-Glycerate + NAD+ <=> Hydroxypyruvate + NADH + H+ (R01388, EC 1.1.1.29). Catalysed by glycerate dehydrogenase: JLK41_20275.
4) D-Glycerate => 2-Phospho-D-glycerate. D-Glycerate + ATP <=> 2-Phospho-D-glycerate + ADP (R08572, EC 2.7.1.165). Catalysed by glycerate 2-kinase: JLK41_15920.
5) 2-Phospho-D-glycerate <=> Phosphoenolpyruvate. Reaction R00658 (eno), as in step 5 of reaction sequence 2.
6) Phosphoenolpyruvate => Oxaloacetate. Orthophosphate + Oxaloacetate <=> H2O + Phosphoenolpyruvate + CO2 (R00345, EC 4.1.1.31). Catalysed by phosphoenolpyruvate carboxylase: ppc (JLK41_18680).
7) Oxaloacetate <=> (S)-Malate. Reaction R00342.
8) (S)-Malate => L-Malyl-CoA. Reaction R01256.
9) L-Malyl-CoA <=> Glyoxylate. Reaction R00473.
10) Glyoxylate => Glycine. Reaction R00588.

Reaction sequence 13 (genes listed for only part of it)
1) Acetyl-CoA + Oxaloacetate <=> Citrate. Reaction R00351 (gltA, prpC), as in step 1 of reaction sequence 1.
2) Citrate => cis-Aconitate. Reaction R01325 (acnA, acnB), as in step 2 of reaction sequence 1.
3) cis-Aconitate => Isocitrate. Reaction R01900 (acnA, acnB), as in step 2 of reaction sequence 1.
4) Isocitrate => Glyoxylate. Isocitrate <=> Succinate + Glyoxylate (R00479, EC 4.1.3.1). Catalysed by isocitrate/methylisocitrate lyase: JLK41_11945.
5) Acetyl-CoA + Glyoxylate <=> (S)-Malate. (S)-Malate + CoA <=> Acetyl-CoA + H2O + Glyoxylate (R00472, EC 2.3.3.9). Catalysed by malate synthase: JLK41_00825, JLK41_22390.
6) (S)-Malate <=> Oxaloacetate. Reaction R00342.

Further reactions
  Acetyl-CoA => Malonyl-CoA. ATP + Acetyl-CoA + HCO3- <=> ADP + Orthophosphate + Malonyl-CoA (R00742, EC 6.4.1.2). Catalysed by acetyl-CoA carboxylase, biotin carboxylase subunit: accC (JLK41_03655); acetyl-CoA carboxylase carboxyl transferase subunit alpha: JLK41_17230; acetyl-CoA carboxylase carboxyl transferase subunit beta: JLK41_10235.
  3-Hydroxypropionyl-CoA => Propenoyl-CoA. 3-Hydroxypropionyl-CoA <=> Propenoyl-CoA + H2O (R03045, EC 4.2.1.17). Catalysed by 3-hydroxyacyl-CoA dehydrogenase / enoyl-CoA hydratase / 3-hydroxybutyryl-CoA epimerase: JLK41_10780; 3-hydroxyacyl-CoA dehydrogenase / enoyl-CoA hydratase / 3-hydroxybutyryl-CoA epimerase / enoyl-CoA isomerase: fadB (JLK41_08155).
  Crotonoyl-CoA <=> (S)-3-Hydroxybutanoyl-CoA. (S)-3-Hydroxybutanoyl-CoA <=> Crotonoyl-CoA + H2O (R03026, EC 4.2.1.17). Catalysed by 3-hydroxyacyl-CoA dehydrogenase / enoyl-CoA hydratase / 3-hydroxybutyryl-CoA epimerase: JLK41_10780; 3-hydroxyacyl-CoA dehydrogenase / enoyl-CoA hydratase / 3-hydroxybutyryl-CoA epimerase / enoyl-CoA isomerase: fadB.
  (S)-3-Hydroxybutanoyl-CoA <=> Acetoacetyl-CoA. (S)-3-Hydroxybutanoyl-CoA + NAD+ <=> Acetoacetyl-CoA + NADH + H+ (R01975, EC 1.1.1.35). Catalysed by 3-hydroxyacyl-CoA dehydrogenase / enoyl-CoA hydratase / 3-hydroxybutyryl-CoA epimerase: JLK41_10780; 3-hydroxyacyl-CoA dehydrogenase / enoyl-CoA hydratase / 3-hydroxybutyryl-CoA epimerase / enoyl-CoA isomerase: fadB.
  Acetoacetyl-CoA <=> Acetyl-CoA. 2 Acetyl-CoA <=> CoA + Acetoacetyl-CoA (R00238, EC 2.3.1.9). Catalysed by acetyl-CoA C-acetyltransferase: JLK41_03925, JLK41_05680, JLK41_05835, JLK41_05855, JLK41_10775, JLK41_14030, JLK41_20265, JLK41_21190.
  Pyruvate => Phosphoenolpyruvate. ATP + Pyruvate + H2O <=> AMP + Phosphoenolpyruvate + Orthophosphate (R00199, EC 2.7.9.2). Catalysed by pyruvate, water dikinase: ppsA (JLK41_13795).
  (R)-3-Hydroxybutanoyl-CoA <=> Crotonoyl-CoA. (R)-3-Hydroxybutanoyl-CoA <=> Crotonoyl-CoA + H2O (R03027, EC 4.2.1.55). Catalysed by 3-hydroxybutyryl-CoA dehydratase: JLK41_07755.
  Pyruvate => Oxaloacetate. ATP + Pyruvate + HCO3- <=> ADP + Orthophosphate + Oxaloacetate (R00344, EC 6.4.1.1). Catalysed by pyruvate carboxylase subunit A: JLK41_24590; pyruvate carboxylase subunit B: oadA (JLK41_24585).
  alpha-D-Glucose => alpha-D-Glucose 6-phosphate. ATP + alpha-D-Glucose <=> ADP + alpha-D-Glucose 6-phosphate (R01786, EC 2.7.1.2). Catalysed by glucokinase: JLK41_12970, JLK41_17545.
  Acetate => Acetyl-CoA. ATP + Acetate + CoA <=> AMP + Diphosphate + Acetyl-CoA (R00235, EC 6.2.1.1). Catalysed by acetyl-CoA synthetase: JLK41_14040, acs (JLK41_17625), acs (JLK41_19940).
  10-Formyltetrahydrofolate => 5,10-Methenyltetrahydrofolate. 5,10-Methenyltetrahydrofolate + H2O <=> 10-Formyltetrahydrofolate + H+ (R01655, EC 3.5.4.9). Catalysed by methylenetetrahydrofolate dehydrogenase (NADP+) / methenyltetrahydrofolate cyclohydrolase: folD (JLK41_10935), folD (JLK41_18285).
  5,10-Methenyltetrahydrofolate => 5,10-Methylenetetrahydrofolate. 5,10-Methylenetetrahydrofolate + NADP+ <=> 5,10-Methenyltetrahydrofolate + NADPH (R01220, EC 1.5.1.5). Catalysed by methylenetetrahydrofolate dehydrogenase (NADP+) / methenyltetrahydrofolate cyclohydrolase: folD.
  5,10-Methylenetetrahydrofolate => 5-Methyltetrahydrofolate. 5-Methyltetrahydrofolate + NAD+ <=> 5,10-Methylenetetrahydrofolate + NADH + H+ (R07168, EC 1.5.1.54). Catalysed by methylenetetrahydrofolate reductase (NADH): metF (JLK41_02035).
  Propanoyl-CoA => Propenoyl-CoA. Electron-transferring flavoprotein + Propanoyl-CoA <=> Reduced electron-transferring flavoprotein + Propenoyl-CoA (R04432, EC 1.3.8.1). Catalysed by butyryl-CoA dehydrogenase: JLK41_14025.
  3-Oxopropanoate => Acetyl-CoA. 3-Oxopropanoate + CoA + NAD+ <=> Acetyl-CoA + CO2 + NADH + H+ (R00705, EC 1.2.1.18, 1.2.1.27). Catalysed by malonate-semialdehyde dehydrogenase (acetylating) / methylmalonate-semialdehyde dehydrogenase: JLK41_07165, JLK41_20445.
  3-Oxopropanoate => Acetyl-CoA. 3-Oxopropanoate + CoA + NADP+ <=> Acetyl-CoA + CO2 + NADPH + H+ (R00706, EC 1.2.1.18). Catalysed by malonate-semialdehyde dehydrogenase (acetylating) / methylmalonate-semialdehyde dehydrogenase: JLK41_07165, JLK41_20445.
  Oxaloacetate => Phosphoenolpyruvate. ATP + Oxaloacetate <=> ADP + Phosphoenolpyruvate + CO2 (R00341, EC 4.1.1.49). Catalysed by phosphoenolpyruvate carboxykinase (ATP): JLK41_01790.
  (S)-Malate <=> Pyruvate + CO2. (S)-Malate + NADP+ <=> Pyruvate + CO2 + NADPH + H+ (R00216, EC 1.1.1.40). Catalysed by malate dehydrogenase (oxaloacetate-decarboxylating)(NADP+): JLK41_02585.
  D-Ribose 5-phosphate <=> 5-Phospho-alpha-D-ribose 1-diphosphate. ATP + D-Ribose 5-phosphate <=> AMP + 5-Phospho-alpha-D-ribose 1-diphosphate (R01049, EC 2.7.6.1). Catalysed by ribose-phosphate pyrophosphokinase: JLK41_05330.
  Pyruvate => Acetyl-CoA. Pyruvate + CoA + NAD+ <=> Acetyl-CoA + CO2 + NADH + H+ (R00209, EC 1.2.1.104). Catalysed by pyruvate dehydrogenase E1 component: aceE (JLK41_02775); dihydrolipoyl dehydrogenase: lpdA; pyruvate dehydrogenase E2 component (dihydrolipoyllysine-residue acetyltransferase): aceF (JLK41_02770).
  Butanoyl-CoA => Crotonoyl-CoA. Butanoyl-CoA + FAD <=> FADH2 + Crotonoyl-CoA (R01175, EC 1.3.8.1). Catalysed by butyryl-CoA dehydrogenase: JLK41_14025.
  D-Glyceraldehyde 3-phosphate => 3-Phospho-D-glycerate. D-Glyceraldehyde 3-phosphate + NADP+ + H2O <=> 3-Phospho-D-glycerate + NADPH + H+ (R01058, EC 1.2.1.9). Catalysed by glyceraldehyde-3-phosphate dehydrogenase (NADP+): JLK41_13025.
  2-Oxoglutarate => Succinyl-CoA. 2-Oxoglutarate + CoA + NAD+ <=> Succinyl-CoA + CO2 + NADH + H+ (R08549, EC 1.2.1.105). Catalysed by 2-oxoglutarate dehydrogenase E1 component: JLK41_11340; dihydrolipoyl dehydrogenase: lpdA; 2-oxoglutarate dehydrogenase E2 component (dihydrolipoamide succinyltransferase): odhB.
  alpha-D-Glucose 6-phosphate <=> beta-D-Fructose 6-phosphate (R02740, EC 5.3.1.9). Catalysed by glucose-6-phosphate isomerase: pgi.
  L-Serine => Ammonia + Pyruvate. L-Serine <=> Pyruvate + Ammonia (R00220, EC 4.3.1.17, 4.3.1.19). Catalysed by L-serine dehydratase: JLK41_24965; threonine dehydratase: eutB (JLK41_00130), JLK41_20865, ilvA (JLK41_23180).
  Ammonia => Carbamoyl phosphate. ATP + Ammonia + HCO3- <=> ADP + Carbamoyl phosphate + H2O (R00150, EC 2.7.2.2). Catalysed by carbamate kinase: arcC (JLK41_05525).
  Formate => CO2. Formate + NAD+ <=> H+ + CO2 + NADH (R00519, EC 1.17.1.9). Catalysed by formate dehydrogenase major subunit: fdhF (JLK41_02360), fdnG (JLK41_03775); formate dehydrogenase iron-sulfur subunit: JLK41_02355, fdxH (JLK41_03780); formate dehydrogenase subunit delta: JLK41_02365; formate dehydrogenase subunit gamma: JLK41_02350, JLK41_03785.
  D-Gluconic acid => 6-Phospho-D-gluconate. ATP + D-Gluconic acid <=> ADP + 6-Phospho-D-gluconate (R01737, EC 2.7.1.12). Catalysed by gluconokinase: JLK41_14015.
  Formaldehyde => Formate. S-Formylglutathione + H2O <=> Formate + Glutathione (R00527, EC 3.1.2.12). Catalysed by S-formylglutathione hydrolase: fghA (JLK41_17175).
  Formaldehyde => Formate. Formaldehyde + NAD+ + H2O <=> Formate + NADH + H+ (R00604, EC 1.2.1.46). Catalysed by glutathione-independent formaldehyde dehydrogenase: fdhA (JLK41_22545).
  Formaldehyde => Formate. S-(Hydroxymethyl)glutathione + NAD+ <=> S-Formylglutathione + NADH + H+ (R06983, EC 1.1.1.284). Catalysed by S-(hydroxymethyl)glutathione dehydrogenase / alcohol dehydrogenase: JLK41_17180.
  Formamide => Formate + Ammonia. Formamide + H2O <=> Formate + Ammonia (R00524, EC 3.5.1.49). Catalysed by formamidase: JLK41_04240.
  D-Glucono-1,5-lactone => D-Gluconic acid. D-Glucono-1,5-lactone + H2O <=> D-Gluconic acid (R01519, EC 3.1.1.17). Catalysed by gluconolactonase: JLK41_17900.

The pathway described above: Carbon metabolism - Ectopseudomonas khazarica
KEGG pathway pkh01200
Class: Pathway map

Modules complete in this genome
  Serine biosynthesis, glycerate-3P => serine (M00020)
  Cysteine biosynthesis, serine => cysteine (M00021)
  Citrate cycle, first carbon oxidation, oxaloacetate => 2-oxoglutarate (M00010)
  Citrate cycle, second carbon oxidation, 2-oxoglutarate => oxaloacetate (M00011)
  Glycolysis, core module involving three-carbon compounds (M00002)
  PRPP biosynthesis, ribose-5P => PRPP (M00005)
  Pentose phosphate pathway, non-oxidative phase, fructose-6P => ribose-5P (M00007)
  Entner-Doudoroff pathway, glucose-6P => glyceraldehyde-3P + pyruvate (M00008)
  Citrate cycle (TCA cycle, Krebs cycle) (M00009)
  Glycine cleavage system (M00621)
  Phosphate acetyltransferase-acetate kinase pathway, acetyl-CoA => acetate (M00579)
  Pyruvate oxidation, pyruvate => acetyl-CoA (M00307)
  Methylcitrate cycle (M00982)
